565042.3 (emmamglass/ProbioticsAndWomensHealth): Amino sugar and nucleotide sugar metabolism
Organism: Bifidobacterium longum subsp. longum JCM 1217
13 reactions and 12 genes.
The model file names no subsystems; reactions are grouped by the subsystem or pathway that their identifiers have in BiGG, VMH, KEGG or MetaCyc, so a group may be only a fragment of its pathway.
Identifiers like blm:BLLJ_0594 are KEGG genes, often of other species, which seem to stand in for this genome's matching genes.

reaction | equation | compartment | EC | gene rule | PMID
rxn15005_c: chitobiose N-acetylglucosaminohydrolase | Chitobiose + H2O <-> 2 N-Acetyl-beta-D-glucosamine | cytosol | 3.2.1.52 | blm:BLLJ_0594 or vig:BKP57_05100 or acel:acsn021_26320 | -
rxn02285_c: UDP-N-acetylmuramate:NADP+ oxidoreductase | NADP + UDP-MurNAc <-> UDP-N-acetylglucosamine enolpyruvate + NADPH + H+ | cytosol | 1.1.1.158, 1.3.1.98 | blf:BLIF_1768 | -
rxn02284_c: UDP-N-acetylmuramate:NADP+ oxidoreductase | UDP-MurNAc + NAD <-> NADH + H+ + UDP-N-acetylglucosamine enolpyruvate | cytosol | 1.1.1.158, 1.3.1.98 | blf:BLIF_1768 | -
rxn07476_c: Udp-4-Deoxy-4-Formamido-L-Arabinose:Undecaprenyl-Phosphate 4-Deoxy-4-Formamido-L-Arabinosyltransferase | UDP-L-Ara4FN + H+ + Undecaprenylphosphate <-> Undecaprenyl phosphate alpha-L-Ara4FN + UDP | cytosol | 2.4.2.-, 2.7.8.30 | otr:OTERR_15160 | -
rxn15745_c: N-Acetylmuramate 6-Phosphate Hydro-Lyase (N-Acetyl-D-Glucosamine 6-Phosphate Forming) | 2-acetamido-3-O-[(1R)-1-carboxylatoethyl]-2-deoxy-6-O-phosphonato-beta-D-glucopyranose + H2O <-> D-Lactate + N-Acetyl-D-glucosamine 6-phosphate | cytosol | 4.2.1.126 | fro:AALO17_25360 | -
rxn01484_c: N-Acetyl-D-glucosamine-6-phosphate amidohydrolase | H2O + N-Acetyl-D-glucosamine 6-phosphate <-> Acetate + D-Glucosamine phosphate | cytosol | 3.5.1.25 | blm:BLLJ_1259 | -
rxn33205_c: Glucosamine-Phosphate N-Acetyltransferase | Acetyl-CoA + D-Glucosamine phosphate -> N-Acetyl-D-glucosamine 6-phosphate + CoA + H+ | cytosol | 2.3.1.4 | nid:NPIRD3C_1736 | -
rxn32450_c: Phosphoglucosamine Mutase | D-Glucosamine phosphate <-> D-Glucosamine1-phosphate | cytosol | 5.4.2.10 | blo:BL1187 | -
rxn30020_c: Glucosamine-1-Phosphate N-Acetyltransferase | D-Glucosamine1-phosphate + Acetyl-CoA -> CoA + H+ + N-Acetyl-D-glucosamine1-phosphate | cytosol | 2.3.1.157 | blm:BLLJ_0647 | -
rxn30068_c: Udp-N-Acetylglucosamine Diphosphorylase | N-Acetyl-D-glucosamine1-phosphate + UTP <-> PPi + UDP-N-acetylglucosamine | cytosol | 2.7.7.23 | blm:BLLJ_0647 | -
rxn00461_c: Phosphoenolpyruvate:Udp-N-Acetyl-D-Glucosamine 1-Carboxyvinyl-Transferase | UDP-N-acetylglucosamine + Phosphoenolpyruvate -> UDP-N-acetylglucosamine enolpyruvate + Phosphate | cytosol | 2.5.1.7 | blm:BLLJ_1763 | -
rxn00297_c: UDP-N-acetyl-D-glucosamine 2-epimerase | UDP-N-acetylglucosamine <-> UDP-N-acetyl-D-mannosamine | cytosol | 5.1.3.14 | - | -
rxn15061_c: D-Glucosamine-6-Phosphate Aminohydrolase (Ketol Isomerizing) | H2O + D-Glucosamine phosphate <-> NH3 + 6-O-phosphonato-beta-D-fructofuranose | cytosol | 3.5.99.6 | blo:BL1343 | -